Cardiolipin Biosynthesis CL(14:0/15:0/15:0/a-25:0) (SMP0199351)

Organism: Homo sapiens
Category: Metabolite Pathway / Metabolic

Description:
Cardiolipin (CL) is an important component of the inner mitochondrial membrane where it constitutes about 20% of the total lipid composition. It is essential for the optimal function of numerous enzymes that are involved in mitochondrial energy metabolism (Wikipedia). Cardiolipin biosynthesis occurs mainly in the mitochondria, but there also exists an alternative synthesis route for CDP-diacylglycerol that takes place in the endoplasmic reticulum. This second route may supplement this pathway. All membrane-localized enzymes are coloured dark green in the image. First, dihydroxyacetone phosphate (or glycerone phosphate) from glycolysis is used by the cytosolic enzyme glycerol-3-phosphate dehydrogenase [NAD(+)] to synthesize sn-glycerol 3-phosphate. Second, the mitochondrial outer membrane enzyme glycerol-3-phosphate acyltransferase esterifies an acyl-group to the sn-1 position of sn-glycerol 3-phosphate to form 1-acyl-sn-glycerol 3-phosphate (lysophosphatidic acid or LPA). Third, the enzyme 1-acyl-sn-glycerol-3-phosphate acyltransferase converts LPA into phosphatidic acid (PA or 1,2-diacyl-sn-glycerol 3-phosphate) by esterifying an acyl-group to the sn-2 position of the glycerol backbone. PA is then transferred to the inner mitochondrial membrane to continue cardiolipin synthesis. Fourth, magnesium-dependent phosphatidate cytidylyltransferase catalyzes the conversion of PA into CDP-diacylglycerol. Fifth, CDP-diacylglycerol--glycerol-3-phosphate 3-phosphatidyltransferase synthesizes phosphatidylglycerophosphate (PGP). Sixth, phosphatidylglycerophosphatase and protein-tyrosine phosphatase dephosphorylates PGP to form phosphatidylglycerol (PG). Last, cardiolipin synthase catalyzes the synthesis of cardiolipin by transferring a phosphatidyl group from a second CDP-diacylglycerol to PG. It requires a divalent metal cation cofactor.

References:
PMID 16678169, PMID 21173190, PMID 22409430, PMID 18238778, PMID 16460752, PMID 24549054, PMID 7772607, PMID 14702039, PMID 17974005